Drug metabolism in Streptococcus agalactiae GB00924
Subsystem of AGORA2 Streptococcus agalactiae GB00924, a genome-scale metabolic model of Streptococcus agalactiae GB00924, version 2.01. It holds 174 reactions and 3 genes.

reaction | equation | compartment | EC | gene rule | PMID
1-hydroxy S-ibuprofen beta-glucuronidase | 1-hydroxy S-ibuprofen-glucuronide + Water => 1-hydroxy S-ibuprofen + D-glucuronate + proton | cytosol | - | 1154952.3.916_56.peg | -
1-OH-midazolam-glucuronide beta-glucuronidase | 1-OH-midazolam-glucuronide + Water => 1-OH-midazolam + D-glucuronate | cytosol | - | 1154952.3.916_56.peg | -
2-hydroxy-atorvastatin-acyl-glucuronide beta-glucuronidase | 2-hydroxy-atorvastatin-acyl-glucuronide + Water => 2-hydroxy-atorvastatin-acid / ortho-hydroxy-atorvastatin acid + D-glucuronate + proton | cytosol | - | 1154952.3.916_56.peg | -
2-hydroxy-atorvastatin-lactone-glucuronide beta-glucuronidase | 2-hydroxy-atorvastatin-lactone-glucuronide + Water => 2-hydroxy-atorvastatin-lactone / ortho-hydroxy-atorvastatin lactone + D-glucuronate | cytosol | - | 1154952.3.916_56.peg | -
2-hydroxy-S-ibuprofen beta-glucuronidase | 2-hydroxy S-ibuprofen-glucuronide + Water => 2-hydroxy-S-ibuprofen + D-glucuronate + proton | cytosol | - | 1154952.3.916_56.peg | -
2-Hydroxy Carbamazepine Glucuronide beta-glucuronidase | 2-Hydroxy Carbamazepine Glucuronide + Water => 2-Hydroxycarbamazepine + D-glucuronate | cytosol | - | 1154952.3.916_56.peg | -
2-Hydroxymetronidazole Glucuronide beta-glucuronidase | 2-Hydroxymetronidazole Glucuronide + Water => 2-Hydroxymetronidazole + D-glucuronate | cytosol | - | 1154952.3.916_56.peg | -
3-hydroxy S-ibuprofen beta-glucuronidase | 3-hydroxy S-ibuprofen-glucuronide + Water => 3-hydroxy S-ibuprofen + D-glucuronate + proton | cytosol | - | 1154952.3.916_56.peg | -
3-Hydroxy Carbamazepine Glucuronide beta-glucuronidase | 3-Hydroxy Carbamazepine Glucuronide + Water => 3-Hydroxycarbamazepine + D-glucuronate | cytosol | - | 1154952.3.916_56.peg | -
3-Hydroxydesloratadine Glucuronide beta-glucuronidase | 3-Hydroxydesloratadine Glucuronide + Water => 3-Hydroxydesloratadine + D-glucuronate | cytosol | - | 1154952.3.916_56.peg | -
3-Hydroxy N-Desethylamiodarone Glucuronide (3-Hydroxy_MDEA_Glc) (M15) beta-glucuronidase | 3-Hydroxy N-Desethylamiodarone Glucuronide (3-Hydroxy_MDEA_Glc) (M15) + Water => 3-Hydroxy N-Desethylamiodarone (3-Hydroxy_MDEA) (M8) + D-glucuronate | cytosol | - | 1154952.3.916_56.peg | -
3-Hydroxymorphinan O-Glucuronide beta-glucuronidase | 3-Hydroxymorphinan O-Glucuronide + Water => 3-Hydroxymorphinan + D-glucuronate | cytosol | - | 1154952.3.916_56.peg | -
4-Dehydroxytempol 1-O-Glucuronide beta-glucuronidase | 4-Dehydroxytempol 1-O-Glucuronide + Water => 4-Dehydroxytempol + D-glucuronate + proton | cytosol | - | 1154952.3.916_56.peg | -
4-OH-midazolam-glucuronide beta-glucuronidase | 4-OH-midazolam-glucuronide + Water => 4-OH-midazolam + D-glucuronate | cytosol | - | 1154952.3.916_56.peg | -
4-Hydroxydiclofenac Glucuronide beta-glucuronidase | 4-Hydroxydiclofenac Glucuronide + Water => 4-Hydroxydiclofenac + D-glucuronate + proton | cytosol | - | 1154952.3.916_56.peg | -
4-Hydroxybenzyl Ketoprofen Glucuronide beta-glucuronidase | 4-Hydroxybenzyl Ketoprofen Glucuronide + Water => 4-Hydroxybenzyl Ketoprofen + D-glucuronate + proton | cytosol | - | 1154952.3.916_56.peg | -
4-Hydroxy Levamisole Glucuronide beta-glucuronidase | 4-Hydroxy Levamisole Glucuronide + Water => 4-Hydroxy Levamisole (M1) + D-glucuronate | cytosol | - | 1154952.3.916_56.peg | -
4-Hydroxymethamphetamine Glucuronide beta-glucuronidase | 4-Hydroxymethamphetamine Glucuronide + Water => 4-Hydroxymethamphetamine + D-glucuronate + proton | cytosol | - | 1154952.3.916_56.peg | -
4-Hydroxypropranolol Glucuronide beta-glucuronidase | 4-Hydroxypropranolol Glucuronide + Water => 4-Hydroxypropanolol + D-glucuronate | cytosol | - | 1154952.3.916_56.peg | -
4-Hydroxy Triazolam Glucuronide beta-glucuronidase | 4-Hydroxy Triazolam Glucuronide + Water => 4-Hydroxytriazolam + D-glucuronate | cytosol | - | 1154952.3.916_56.peg | -
4-Hydroxyvoriconazole Glucuronide beta-glucuronidase | 4-Hydroxyvoriconazole Glucuronide + Water => 4-Hydroxyvoriconazole + D-glucuronate + proton | cytosol | - | 1154952.3.916_56.peg | -
5-hydroxy-fluvastatin-glucuronide beta-glucuronidase | 5-hydroxy-fluvastatin-glucuronide + Water => 5-hydroxy-fluvastatin + D-glucuronate | cytosol | - | 1154952.3.916_56.peg | -
5-Hydroxy-Sulfapyridine-O-Glucuronide beta-glucuronidase | 5-Hydroxy-Sulfapyridine-O-Glucuronide + Water => 5-Hydroxy-Sulfapyridine + D-glucuronate + proton | cytosol | - | 1154952.3.916_56.peg | -
6-beta-OH-gliclazide-glucuronide beta-glucuronidase | 6-beta-OH-gliclazide-glucuronide + Water => 6-beta-OH-gliclazide + D-glucuronate | cytosol | - | 1154952.3.916_56.peg | -
6-hydroxy-fluvastatin-glucuronide beta-glucuronidase | 6-hydroxy-fluvastatin-glucuronide + Water => 6-hydroxy-fluvastatin + D-glucuronate | cytosol | - | 1154952.3.916_56.peg | -
7-beta-OH-gliclazide beta-glucuronidase | 7-beta-OH-gliclazide-glucuronide + Water => 7-beta-OH-gliclazide + D-glucuronate | cytosol | - | 1154952.3.916_56.peg | -
7-hydroxy-Efavirenz Glucuronide beta-glucuronidase | 7-hydroxy-Efavirenz Glucuronide + Water => 7-hydroxy-Efavirenz + D-glucuronate + proton | cytosol | - | 1154952.3.916_56.peg | -
8 14-Dihydroxyefavirenz Glucuronide beta-glucuronidase | 8,14-Dihydroxyefavirenz Glucuronide + Water => 8,14-Dihydroxyefavirenz + D-glucuronate + proton | cytosol | - | 1154952.3.916_56.peg | -
8-hydroxy-Efavirenz Glucuronide beta-glucuronidase | 8-hydroxy-Efavirenz Glucuronide + Water => 8-hydroxy-Efavirenz + D-glucuronate + proton | cytosol | - | 1154952.3.916_56.peg | -
Acetaminophen glucuronide beta-glucuronidase | Acetaminophen glucuronide + Water => acetaminophen/ paracetamol + D-glucuronate | cytosol | - | 1154952.3.916_56.peg | -
Acetaminophen Glucuronide beta-glucuronidase | Acetaminophen Glucuronide + Water => acetaminophen/ paracetamol + D-glucuronate | cytosol | - | 1154952.3.916_56.peg | -
Acetyl 4-Aminobenzoylglycine Glucuronide beta-glucuronidase | Acetyl 4-Aminobenzoylglycine Glucuronide + Water => Acetyl 4-Aminobenzoylglycine + D-glucuronate | cytosol | - | 1154952.3.916_56.peg | -
4-Hydroxyalprazolam Glucuronide beta-glucuronidase | 4-Hydroxyalprazolam Glucuronide + Water => 4-Hydroxyalprazolam + D-glucuronate | cytosol | - | 1154952.3.916_56.peg | -
Alpha-Hydroxyalprazolam Glucuronide beta-glucuronidase | Alpha-Hydroxyalprazolam Glucuronide + Water => Alpha-Hydroxyalprazolam + D-glucuronate | cytosol | - | 1154952.3.916_56.peg | -
Desmethylalfentanil Glucuronide (AM14 Glucuronide) beta-glucuronidase | Desmethylalfentanil Glucuronide (AM14 Glucuronide) + Water => Desmethylalfentanil (AM14) + D-glucuronate + proton | cytosol | - | 1154952.3.916_56.peg | -
AM1c-glucuronide (cyclosporine) beta-glucuronidase | AM1c-glucuronide (cyclosporine) + Water => AM1c (cyclosporine) + D-glucuronate | cytosol | - | 1154952.3.916_56.peg | -
N-(4-Hydroxyphenyl)Propanamide Glucuronide (AM5 Glucuronide) beta-glucuronidase | N-(4-Hydroxyphenyl)Propanamide Glucuronide (AM5 Glucuronide) + Water => N-(4-Hydroxyphenyl)Propanamide (AM5) + D-glucuronate + proton | cytosol | - | 1154952.3.916_56.peg | -
Desmethylnoralfentanil Glucuronide (AM6 Glucuronide) beta-glucuronidase | Desmethylnoralfentanil Glucuronide (AM6 Glucuronide) + Water => Desmethylnoralfentanil (AM6) + D-glucuronate + proton | cytosol | - | 1154952.3.916_56.peg | -
Carboxylamiodarone Glucuronide (M19) beta-glucuronidase | Carboxylamiodarone Glucuronide (M19) + Water => Carboxylamiodarone (M12) + D-glucuronate + proton | cytosol | - | 1154952.3.916_56.peg | -
Amiodarone Glucuronide (M16) beta-glucuronidase | Amiodarone Glucuronide (M16) + Water => Amiodarone + D-glucuronate + proton | cytosol | - | 1154952.3.916_56.peg | -
Amantadine M6 Glucuronide beta-glucuronidase | Amantadine M6 Glucuronide + Water => Oxidation Product Of M3 M6 + D-glucuronate | cytosol | - | 1154952.3.916_56.peg | -
4-Aminobenzoylglycine Glucuronide beta-glucuronidase | 4-Aminobenzoylglycine Glucuronide + Water => 4-Aminobenzoylglycine + D-glucuronate | cytosol | - | 1154952.3.916_56.peg | -
atorvastatin-acyl-glucuronide / G2 beta-glucuronidase | atorvastatin-acyl-glucuronide / G2 => atorvastatin-lactone + D-glucuronate | cytosol | - | 1154952.3.916_56.peg | -
atorvastatin-ether-glucuronide -G1 beta-glucuronidase | atorvastatin-ether-glucuronide -G1 + 2 Water => atorvastatin-acid + 2 D-glucuronate | cytosol | - | 1154952.3.916_56.peg | -
atorvastatin-lactone-ether-glucuronide / G3 beta-glucuronidase | atorvastatin-lactone-ether-glucuronide / G3 + Water => atorvastatin-lactone + D-glucuronate | cytosol | - | 1154952.3.916_56.peg | -
Bis-(P-Hydroxy-Phenyl)-Pyridyl-2-Methane Glucuronide beta-glucuronidase | Bis-(P-Hydroxy-Phenyl)-Pyridyl-2-Methane Glucuronide + Water => (Bis-(P-Hydroxyphenyl)-Pyridyl-2-Methane + D-glucuronate + proton | cytosol | - | 1154952.3.916_56.peg | -
BILR M10 beta-glucuronidase | BILR M10 + Water => BILR 355 + D-glucuronate + proton | cytosol | - | 1154952.3.916_56.peg | -
BILR M12 beta-glucuronidase | BILR M12 + Water => BILR M7 + D-glucuronate + proton | cytosol | - | 1154952.3.916_56.peg | -
BILR M15 beta-glucuronidase | BILR M15 + Water => BILR M14 + D-glucuronate + proton | cytosol | - | 1154952.3.916_56.peg | -
BILR M16 beta-glucuronidase | BILR M16 + Water => BILR 355 + D-glucuronate + proton | cytosol | - | 1154952.3.916_56.peg | -
Bosentan Glucuronide beta-glucuronidase | Bosentan Glucuronide + Water => Bosentan + D-glucuronate + proton | cytosol | - | 1154952.3.916_56.peg | -
Benzoic Acid Glucuronide beta-glucuronidase | Benzoic Acid Glucuronide + Water => benzoate + D-glucuronate + proton | cytosol | - | 1154952.3.916_56.peg | -
S-carboxy ibuprofen beta-glucuronidase | S-carboxy ibuprofen glucuronide + Water => S-carboxy ibuprofen + D-glucuronate + proton | cytosol | - | 1154952.3.916_56.peg | -
Carbamazepine Glucuronide beta-glucuronidase | Carbamazepine Glucuronide + Water => Carbamazepine + D-glucuronate | cytosol | - | 1154952.3.916_56.peg | -
CD6168 Glucuronide beta-glucuronidase | CD6168 Glucuronide + Water => CD6168 + D-glucuronate + 2 proton | cytosol | - | 1154952.3.916_56.peg | -
Chloramphenicol 3-Glucuronide beta-glucuronidase | Chloramphenicol 3-Glucuronide + Water => Chloramphenicol + D-glucuronate | cytosol | - | 1154952.3.916_56.peg | -
Chloramphenicol Microbiota nitroreduction | Chloramphenicol + proton + Nicotinamide adenine dinucleotide phosphate - reduced <=> Water + Nicotinamide adenine dinucleotide phosphate + Nitrosochloramphenicol | cytosol | - | 1154952.3.1801.peg | -
Carboxycelecoxib Glucuronide beta-glucuronidase | Carboxycelecoxib Glucuronide + Water => Carboxycelecoxib + D-glucuronate + proton | cytosol | - | 1154952.3.916_56.peg | -
Celecoxib Glucuronide beta-glucuronidase | Celecoxib Glucuronide + Water => Celecoxib + D-glucuronate | cytosol | - | 1154952.3.916_56.peg | -
Clopidogrel Acyl-Beta-D-Glucuronide beta-glucuronidase | Clopidogrel Acyl-Beta-D-Glucuronide + Water => Clopidogrel Carboxylic Acid + D-glucuronate | cytosol | - | 1154952.3.916_56.peg | -
cerivastatin-M1-glucuronide beta-glucuronidase | cerivastatin-M1-glucuronide + Water => cerivastatin-M1 + D-glucuronate | cytosol | - | 1154952.3.916_56.peg | -
cerivastatin-M23-glucuronide beta-glucuronidase | cerivastatin-M23-glucuronide + Water => cerivastatin-M23 + D-glucuronate | cytosol | - | 1154952.3.916_56.peg | -
Clonazepam Microbiota nitroreduction | Clonazepam + 3 proton + 3 Nicotinamide adenine dinucleotide phosphate - reduced <=> 7-Aminoclonazepam + 2 Water + 3 Nicotinamide adenine dinucleotide phosphate | cytosol | - | 1154952.3.1801.peg | -
Deaminated Amiodarone Glucuronide (M14) beta-glucuronidase | Deaminated Amiodarone Glucuronide (M14) + Water => Deaminated Amiodarone (M5) + D-glucuronate | cytosol | - | 1154952.3.916_56.peg | -
Diclofenac Acyl Glucuronide beta-glucuronidase | Diclofenac Acyl Glucuronide + Water => Diclofenac + D-glucuronate + proton | cytosol | - | 1154952.3.916_56.peg | -
Di-N-Desethylamiodarone Glucuronide Conjugate (DDEA_Glc) beta-glucuronidase | Di-N-Desethylamiodarone Glucuronide Conjugate (DDEA_Glc) + Water => Di-N-Desethylamiodarone (DDEA) + D-glucuronate | cytosol | - | 1154952.3.916_56.peg | -
Desmethylastemozole Glucuronide beta-glucuronidase | Desmethylastemozole Glucuronide + Water => Desmethylastemizole + D-glucuronate | cytosol | - | 1154952.3.916_56.peg | -
Cytidine Deaminase (Gemcitabine) | Gemcitabine + Water + proton => 2,2-Difluorodeoxyuridine + Ammonium | cytosol | - | 1154952.3.1142.peg | -
Digoxin 16-Glucuronide beta-glucuronidase | Digoxin 16-Glucuronide + Water => Digoxin + D-glucuronate + proton | cytosol | - | 1154952.3.916_56.peg | -
Deleobuvir Glucuronide beta-glucuronidase | Deleobuvir Glucuronide + Water => Deleobuvir + D-glucuronate + 2 proton | cytosol | - | 1154952.3.916_56.peg | -
Donepezil Metabolite M11 beta-glucuronidase | Donepezil Metabolite M11 + Water => 6-O-Desmethyldonepezil + D-glucuronate | cytosol | - | 1154952.3.916_56.peg | -
Donepezil Metabolite M12 beta-glucuronidase | Donepezil Metabolite M12 + Water => 5-O-Desmethyl Donepezil + D-glucuronate | cytosol | - | 1154952.3.916_56.peg | -
Donepezil Metabolite M13 beta-glucuronidase | Donepezil Metabolite M13 + Water => Donepezil Metabolite M9 + D-glucuronate | cytosol | - | 1154952.3.916_56.peg | -
Donepezil Metabolite M14 beta-glucuronidase | Donepezil Metabolite M14 + Water => Donepezil Metabolite M9 + D-glucuronate | cytosol | - | 1154952.3.916_56.peg | -
Etravarine Dihydroxylated Glucuronide beta-glucuronidase | Etravarine Dihydroxylated Glucuronide + Water => Etravarine Dihydroxylated (M4, M5, M6) + D-glucuronate + proton | cytosol | - | 1154952.3.916_56.peg | -
Dihydroxyvoriconazole Glucuronide beta-glucuronidase | Dihydroxyvoriconazole Glucuronide + Water => Dihydroxyvoriconazole + D-glucuronate + proton | cytosol | - | 1154952.3.916_56.peg | -
Dextrorphan O-Glucuronide beta-glucuronidase | Dextrorphan O-Glucuronide + Water => Dextrorphan + D-glucuronate + proton | cytosol | - | 1154952.3.916_56.peg | -
Efavirenz Glucuronide beta-glucuronidase | Efavirenz Glucuronide + Water => Efavirenz + D-glucuronate + proton | cytosol | - | 1154952.3.916_56.peg | -
Eltrombopag Glucuronide (M2) beta-glucuronidase | Eltrombopag Glucuronide (M2) + Water => Eltrombopag + D-glucuronate + proton | cytosol | - | 1154952.3.916_56.peg | -
Eltrombopag M4 (Glucuronide Conjugate) beta-glucuronidase | Eltrombopag M4 (Glucuronide Conjugate) + Water => D-glucuronate + proton + Sb_Y (Intermediate Of M4) | cytosol | - | 1154952.3.916_56.peg | -
Estradiol-17-glucuronide beta-glucuronidase | 17beta-estradiol 3-glucosiduronic acid + Water => Estradiol c + D-glucuronate + proton | cytosol | - | 1154952.3.916_56.peg | -
Estriol-16-glucuronide beta-glucuronidase | 16-Glucuronide-estriol + Water => Estriol c + D-glucuronate + proton | cytosol | - | 1154952.3.916_56.peg | -
Estrone-3-glucuronide beta-glucuronidase | estrone 3-glucosiduronic acid + Water => Estrone cytosol + D-glucuronate + proton | cytosol | - | 1154952.3.916_56.peg | -
Ezetimibe Glucuronide beta-glucuronidase | Ezetimibe Glucuronide + Water => Ezetimibe + D-glucuronate | cytosol | - | 1154952.3.916_56.peg | -
fluvstatin-glucuronide beta-glucuronidase | fluvstatin-glucuronide + Water => fluvastatin + D-glucuronate | cytosol | - | 1154952.3.916_56.peg | -
des-isopropyl-dihydro-fluvastatin-tetranor-glucuronide beta-glucuronidase | des-isopropyl-dihydro-fluvastatin-tetranor-glucuronide + Water => des-isopropyl-dihydro-fluvastatin-tetranor + D-glucuronate | cytosol | - | 1154952.3.916_56.peg | -
Galantamine Glucuronide beta-glucuronidase | Galantamine Glucuronide + Water => D-glucuronate + Galantamine | cytosol | - | 1154952.3.916_56.peg | -
Gemfibrozil 1-O-Beta-Glucuronide beta-glucuronidase | Gemfibrozil 1-O-Beta-Glucuronide + Water => D-glucuronate + Gemfibrozil + proton | cytosol | - | 1154952.3.916_56.peg | -
M3 Glucuronide beta-glucuronidase | M3 Glucuronide + Water => D-glucuronate + Gemfibrozil M3 (Benzoic Acid Metabolite) + proton | cytosol | - | 1154952.3.916_56.peg | -
M2 Glucuronide beta-glucuronidase | M2 Glucuronide + Water => D-glucuronate + Gemfibrozil M2 (Benzyl Alcohol Metabolite) + proton | cytosol | - | 1154952.3.916_56.peg | -
M1 Glucuronide beta-glucuronidase | M1 Glucuronide + Water => D-glucuronate + Gemfibrozil M1 (4-Ring Hydroxylated Metabolite) + proton | cytosol | - | 1154952.3.916_56.peg | -
glucuronide-thiomethyl-acetaminophen conjugate beta-glucuronidase | glucuronide-thiomethyl-acetaminophen conjugate + Water => D-glucuronate + thiomethyl-conjugate-acetaminophen | cytosol | - | 1154952.3.916_56.peg | -
Hesperetin 3 7-Diglucuronide beta-glucuronidase | Water + Hesperetin 3,7-Diglucuronide => D-glucuronate + Hesperetin 7-O-Glucuronide (Aglycone Of Hesperidin) | cytosol | - | 1154952.3.916_56.peg | -
Hesperetin 7-O-Glucuronide (Aglycone Of Hesperidin) beta-glucuronidase | Water + Hesperetin 7-O-Glucuronide (Aglycone Of Hesperidin) => D-glucuronate + Hesperetin | cytosol | - | 1154952.3.916_56.peg | -
Hesperetin 3 7-Diglucuronide beta-glucuronidase | Water + Hesperetin 3,7-Diglucuronide => D-glucuronate + Hesperetin 3-O-Glucuronide (Aglycone Of Hesperidin) | cytosol | - | 1154952.3.916_56.peg | -
Hesperetin 3-O-Glucuronide (Aglycone Of Hesperidin) beta-glucuronidase | Water + Hesperetin 3-O-Glucuronide (Aglycone Of Hesperidin) => D-glucuronate + Hesperetin | cytosol | - | 1154952.3.916_56.peg | -
Hesperetin 3-O-Glucuronide 7-Sulfate beta-glucuronidase | Water + Hesperetin 3-O-Glucuronide 7-Sulfate => D-glucuronate + proton + Hesperetin 7-O-Sulfate | cytosol | - | 1154952.3.916_56.peg | -
Hesperetin 7-O-Glucuronide 3-Sulfate beta-glucuronidase | Water + Hesperetin 7-O-Glucuronide 3-Sulfate => D-glucuronate + proton + Hesperetin 3-O-Sulfate | cytosol | - | 1154952.3.916_56.peg | -
ibuprofen acyl glucuronide beta-glucuronidase | Water + ibuprofen acyl glucuronide => D-glucuronate + proton + ibuprofen-S | cytosol | - | 1154952.3.916_56.peg | -
Indomethacin Glucuronide beta-glucuronidase | Water + Indomethacin Glucuronide => D-glucuronate + proton + Indomethacin | cytosol | - | 1154952.3.916_56.peg | -
Indanyl Glucuronide M1 beta-glucuronidase | Water + Indanyl Glucuronide M1 => D-glucuronate + proton + Indinavir | cytosol | - | 1154952.3.916_56.peg | -
Isosorbide 5-Mononitrate 2-Beta-D-Glucuronide beta-glucuronidase | Water + Isosorbide 5-Mononitrate 2-Beta-D-Glucuronide => D-glucuronate + Isosorbide 5-Mononitrate | cytosol | - | 1154952.3.916_56.peg | -
Ketoprofen Glucuronide beta-glucuronidase | Water + Ketoprofen Glucuronide => D-glucuronate + proton + Ketoprofen (2-(3-Benzoylphenyl)Propionic Acid) | cytosol | - | 1154952.3.916_56.peg | -
Losartan-N1-glucuronide beta-glucuronidase | Water + Losartan-N1-glucuronide => D-glucuronate + proton + Losartan | cytosol | - | 1154952.3.916_56.peg | -
Losartan-M4 (glucuronide derivative) beta-glucuronidase | Water + Losartan-M4 (glucuronide derivative) => D-glucuronate + proton + Losartan-E3174/ losartan-M6 | cytosol | - | 1154952.3.916_56.peg | -
Losartan-N2-glucuronide / Losartan-M7 beta-glucuronidase | Water + Losartan-N2-glucuronide / Losartan-M7 => D-glucuronate + proton + Losartan | cytosol | - | 1154952.3.916_56.peg | -
Midazolam-glucuronide beta-glucuronidase | Water + Midazolam-Glucuronide => D-glucuronate + proton + Midazolam | cytosol | - | 1154952.3.916_56.peg | -
Midazolam Glucuronide beta-glucuronidase | Water + Midazolam Glucuronide => D-glucuronate + Midazolam | cytosol | - | 1154952.3.916_56.peg | -
Misonidazole Glucuronide beta-glucuronidase | Water + Misonidazole Glucuronide => D-glucuronate + Misonidazole | cytosol | - | 1154952.3.916_56.peg | -
Morphine 3-Glucuronide beta-glucuronidase | Water + Morphine 3-Glucuronide => D-glucuronate + proton + Morphine | cytosol | - | 1154952.3.916_56.peg | -
Morphine 6-Glucuronide beta-glucuronidase | Water + Morphine 6-Glucuronide => D-glucuronate + proton + Morphine | cytosol | - | 1154952.3.916_56.peg | -
Metronidazole Beta-D-Glucuronide beta-glucuronidase | Water + Metronidazole Beta-D-Glucuronide => D-glucuronate + Metronidazole | cytosol | - | 1154952.3.916_56.peg | -
Nisoldipine (M5) Glucuronide beta-glucuronidase | Water + Nisoldipine (M5) Glucuronide => D-glucuronate + proton + Nisoldipine (M5) | cytosol | - | 1154952.3.916_56.peg | -
Norverapamil Glucuronide beta-glucuronidase | Water + proton + Norverapamil Glucuronide => D-glucuronate + Norverapamil | cytosol | - | 1154952.3.916_56.peg | -
Nitrazepam Microbiota nitroreduction | 3 proton + 3 Nicotinamide adenine dinucleotide phosphate - reduced + Nitrazepam, Benzalin, Neozepam <=> 7-Amino Nitrozepam + 2 Water + 3 Nicotinamide adenine dinucleotide phosphate | cytosol | - | 1154952.3.1801.peg | -
N-Hydroxylated Phenacetin Glucuronide beta-glucuronidase | N-Hydroxylated Phenacetin Glucuronide + Water => N-Hydroxylated Phenacetin + D-glucuronate | cytosol | - | 1154952.3.916_56.peg | -
O-Desmethylepigalantamine Glucuronide beta-glucuronidase | Water + O-Desmethylepigalantamine Glucuronide => D-glucuronate + O-Desmethylepigalantamine | cytosol | - | 1154952.3.916_56.peg | -
O-Desmethylgalantamine Glucuronide beta-glucuronidase | Water + O-Desmethylgalantamine Glucuronide => D-glucuronate + O-Desmethylgalantamine | cytosol | - | 1154952.3.916_56.peg | -
Etravarine Monohydroxylated Glucuronide (M7) beta-glucuronidase | Water + Etravarine Monohydroxylated Glucuronide (M7) => D-glucuronate + proton + Etravarine Monohydroxylated (M1, M2, M3) | cytosol | - | 1154952.3.916_56.peg | -
Phenobarbital O-Glucuronide beta-glucuronidase | Water + Phenobarbital O-Glucuronide => D-glucuronate + P-Hydroxyphenobarbital | cytosol | - | 1154952.3.916_56.peg | -
3-(3-Hydroxyphenyl)Propionate Glucuronide beta-glucuronidase | Water + 3-(3-Hydroxyphenyl)Propionate Glucuronide => D-glucuronate + p-hydroxyphenylpropionic acid | cytosol | - | 1154952.3.916_56.peg | -
Phenacetin Glucuronide beta-glucuronidase | Water + Phenacetin Glucuronide => N-Hydroxylated Phenacetin + D-glucuronate | cytosol | - | 1154952.3.916_56.peg | -
Probenecid Acyl Beta-D-Glucuronide beta-glucuronidase | Water + Probenecid Acyl Beta-D-Glucuronide => D-glucuronate + proton + Probenecid | cytosol | - | 1154952.3.916_56.peg | -
Prontosil Glucuronide beta-glucuronidase | Water + Prontosil Glucuronide => D-glucuronate + Prontosil | cytosol | - | 1154952.3.916_56.peg | -
Propranolol Glucuronide beta-glucuronidase | Water + Propranolol Glucuronide => D-glucuronate + Propranolol | cytosol | - | 1154952.3.916_56.peg | -
Paroxetine Mii Glucuronide beta-glucuronidase | Water + Paroxetine Mii Glucuronide => D-glucuronate + proton + Paroxetine Mii | cytosol | - | 1154952.3.916_56.peg | -
Paroxetine Mi Glucuronide beta-glucuronidase | Water + Paroxetine Mi Glucuronide => D-glucuronate + proton + Paroxetine Mi | cytosol | - | 1154952.3.916_56.peg | -
pitavastatin-glucuronide beta-glucuronidase | 2 Water + pitavastatin-glucuronide => 2 D-glucuronate + 2 proton + pitavastatin | cytosol | - | 1154952.3.916_56.peg | -
pravastatin glucuronide beta-glucuronidase | Water + pravastatin glucuronide => D-glucuronate + pravastatin | cytosol | - | 1154952.3.916_56.peg | -
Lactam N-Glucuronide Of R406 beta-glucuronidase | Water + Lactam N-Glucuronide Of R406 => D-glucuronate + proton + R406 | cytosol | - | 1154952.3.916_56.peg | -
Glucuronide R529 beta-glucuronidase | Water + Glucuronide R529 => D-glucuronate + proton + R529 | cytosol | - | 1154952.3.916_56.peg | -
Regorafenib-glucuronide beta-glucuronidase | Water + regorafenib-N-ß-glucuronide => D-glucuronate + proton + Regorafenib | cytosol | - | 1154952.3.916_56.peg | -
Repaglinide Acyl-Beta-D-Glucuronide beta-glucuronidase | Water + Repaglinide Acyl-Beta-D-Glucuronide => D-glucuronate + proton + Repaglinide | cytosol | - | 1154952.3.916_56.peg | -
SKF 104557 Carbamyl Glucuronide beta-glucuronidase | Water + SKF 104557 Carbamyl Glucuronide => Carbon dioxide + D-glucuronate + proton + SKF 104557 (N-Despropyl Ropinirole) | cytosol | - | 1154952.3.916_56.peg | -
SKF 96990 Glucuronide beta-glucuronidase | Water + SKF 96990 Glucuronide => D-glucuronate + SKF 96990 | cytosol | - | 1154952.3.916_56.peg | -
SKF 89124 Glucuronide beta-glucuronidase | Water + SKF 89124 Glucuronide => D-glucuronate + Hydroxy Ropinirole | cytosol | - | 1154952.3.916_56.peg | -
rosuvastatin-glucuronide beta-glucuronidase | 2 Water + rosuvastatin-glucuronide => 2 D-glucuronate + 2 proton + rosuvastatin | cytosol | - | 1154952.3.916_56.peg | -
R-6-Hydroxywarfarin Glucuronate beta-glucuronidase | R-6-Hydroxywarfarin Glucuronate + Water => R-6-Hydroxywarfarin + D-glucuronate + 2 proton | cytosol | - | 1154952.3.916_56.peg | -
R-7-Hydroxy Warfarin Glucuronate beta-glucuronidase | R-7-Hydroxy Warfarin Glucuronate + Water => R-7-Hydroxywarfarin + D-glucuronate + 2 proton | cytosol | - | 1154952.3.916_56.peg | -
R-8-Hydroxywarfarin Glucuronate beta-glucuronidase | R-8-Hydroxywarfarin Glucuronate + Water => R-8-Hydroxywarfarin + D-glucuronate + 2 proton | cytosol | - | 1154952.3.916_56.peg | -
SCH 488128 beta-glucuronidase | Water + SCH 488128 => Ezetimibe + D-glucuronate | cytosol | - | 1154952.3.916_56.peg | -
SCH 57871 Glucuronide beta-glucuronidase | Water + SCH 57871 Glucuronide => D-glucuronate + SCH 57871 | cytosol | - | 1154952.3.916_56.peg | -
Nw 1689 Acyl Glucuronide beta-glucuronidase | Water + Nw 1689 Acyl Glucuronide => D-glucuronate + proton + Nw 1689 (N-Dealkylated Safinamide) | cytosol | - | 1154952.3.916_56.peg | -
Sulfathiazole Glucuronide beta-glucuronidase | Water + Sulfathiazole Glucuronide => D-glucuronate + Sulfathiazole | cytosol | - | 1154952.3.916_56.peg | -
simvastatin-acyl-glucuronide beta-glucuronidase | Water + simvastatin-acyl-glucuronide => D-glucuronate + proton + simvastatin dihydroxy acid form | cytosol | - | 1154952.3.916_56.peg | -
2-Sulfamoylacetylphenol Glucuronide beta-glucuronidase | Water + 2-Sulfamoylacetylphenol Glucuronide => D-glucuronate + proton + 2-Sulfamoylacetylphenol | cytosol | - | 1154952.3.916_56.peg | -
SN38 glucuronide beta-glucuronidase | Water + SN38 glucuronide => D-glucuronate + proton + SN-38 | cytosol | - | 1154952.3.916_56.peg | -
Sulfinpyrazone Glucuronide beta-glucuronidase | Water + Sulfinpyrazone Glucuronide => D-glucuronate + Sulfinpyrazone | cytosol | - | 1154952.3.916_56.peg | -
Sulfinpyrazone Sulfone Glucuronide beta-glucuronidase | Water + Sulfinpyrazone Sulfone Glucuronide => D-glucuronate + Sulfinpyrazone Sulfone | cytosol | - | 1154952.3.916_56.peg | -
Sitagliptin M3 (Ether Glucuronide Conjugate Of A Hydroxylated Derivative) beta-glucuronidase | Water + Sitagliptin M3 (Ether Glucuronide Conjugate Of A Hydroxylated Derivative) => D-glucuronate + Sitagliptin | cytosol | - | 1154952.3.916_56.peg | -
Sitagliptin M4 (N-Carbomyl Glucuronide Conjugate) beta-glucuronidase | Water + proton + Sitagliptin M4 (N-Carbomyl Glucuronide Conjugate) => Carbon dioxide + D-glucuronate + Sitagliptin | cytosol | - | 1154952.3.916_56.peg | -
S-4-Hydroxywarfarin Glucuronate beta-glucuronidase | S-4-Hydroxywarfarin Glucuronate + Water => S-4-Hydroxywarfarin + D-glucuronate + 2 proton | cytosol | - | 1154952.3.916_56.peg | -
S-6-Hydroxywarfarin Glucuronate beta-glucuronidase | S-6-Hydroxywarfarin Glucuronate + Water => S-6-Hydroxywarfarin + D-glucuronate + 2 proton | cytosol | - | 1154952.3.916_56.peg | -
N-(2-Methyl-3-Chlorophenyl)-Anthranilic Acid beta-glucuronidase | Water + N-(2-Methyl-3-Chlorophenyl)-Anthranilic Acid => D-glucuronate + proton + Tolfenamic Acid | cytosol | - | 1154952.3.916_56.peg | -
Troglitazone Glucuronide beta-glucuronidase | Water + Troglitazone Glucuronide => D-glucuronate + Troglitazone | cytosol | - | 1154952.3.916_56.peg | -
N-(2-Hydroxymethyl-3-Chlorophenyl)-Anthranilic Acid beta-glucuronidase | Water + N-(2-Hydroxymethyl-3-Chlorophenyl)-Anthranilic Acid => D-glucuronate + proton + Tolfenamic Acid 2 | cytosol | - | 1154952.3.916_56.peg | -
N-(2-Hydroxymethyl-3-Chloro-4-Hydroxyphenyl)-Anthranilic Acid beta-glucuronidase | Water + N-(2-Hydroxymethyl-3-Chloro-4-Hydroxyphenyl)-Anthranilic Acid => D-glucuronate + proton + Tolfenamic Acid 2A | cytosol | - | 1154952.3.916_56.peg | -
N-(2-Formyl-3-Chlorophenyl) Anthranilic Acid beta-glucuronidase | Water + N-(2-Formyl-3-Chlorophenyl) Anthranilic Acid => D-glucuronate + proton + Tolfenamic Acid 3 | cytosol | - | 1154952.3.916_56.peg | -
Tolfenamic Acid M4A beta-glucuronidase | Water + Tolfenamic Acid M4A => D-glucuronate + proton + Tolfenamic Acid 1A | cytosol | - | 1154952.3.916_56.peg | -
N-(2-Methyl-3- Chloro-4-Hydroxyphenyl)-Anthranilic Acid beta-glucuronidase | Water + N-(2-Methyl-3- Chloro-4-Hydroxyphenyl)-Anthranilic Acid => D-glucuronate + proton + Tolfenamic Acid 1A | cytosol | - | 1154952.3.916_56.peg | -
Tolfenamic Acid M5A beta-glucuronidase | Water + Tolfenamic Acid M5A => D-glucuronate + Tolfenamic Acid 1B | cytosol | - | 1154952.3.916_56.peg | -
Tolfenamic Acid M5B beta-glucuronidase | Water + Tolfenamic Acid M5B => D-glucuronate + N-(2-Methyl-3-Chloro-5-Hydroxyphenyl)-Anthranilic Acid | cytosol | - | 1154952.3.916_56.peg | -
N-(2-Methyl-3-Chloro-5-Hydroxyphenyl)-Anthranilic Acid beta-glucuronidase | Water + N-(2-Methyl-3-Chloro-5-Hydroxyphenyl)-Anthranilic Acid => D-glucuronate + proton + Tolfenamic Acid 1B | cytosol | - | 1154952.3.916_56.peg | -
N-(2-Carboxy-3-Chlorophenyl)-Anthranilic Acid beta-glucuronidase | Water + N-(2-Carboxy-3-Chlorophenyl)-Anthranilic Acid => D-glucuronate + proton + Tolfenamic Acid 4 | cytosol | - | 1154952.3.916_56.peg | -
N-(2-Methyl-3-Chloro-4-Metoxyphenyl)-Anthranilic Acid beta-glucuronidase | Water + N-(2-Methyl-3-Chloro-4-Metoxyphenyl)-Anthranilic Acid => D-glucuronate + proton + Tolfenamic Acid 1X | cytosol | - | 1154952.3.916_56.peg | -
Telmisartan Glucuronide beta-glucuronidase | Water + Telmisartan Glucuronide => D-glucuronate + proton + Telmisartan | cytosol | - | 1154952.3.916_56.peg | -
Tolcapone N-Acetyl Amino Glucuronide beta-glucuronidase | Water + Tolcapone N-Acetyl Amino Glucuronide => D-glucuronate + Tolcapone N-Acetyl Amino Metabolite | cytosol | - | 1154952.3.916_56.peg | -
Tolcapone Amine Glucuronide beta-glucuronidase | Water + Tolcapone Amine Glucuronide => D-glucuronate + Tolcapone Amine Derivative | cytosol | - | 1154952.3.916_56.peg | -
Tolcapone 3-Beta-D-Glucuronide beta-glucuronidase | Water + Tolcapone 3-Beta-D-Glucuronide => D-glucuronate + Tolcapone | cytosol | - | 1154952.3.916_56.peg | -
Tempol 1-O-Glucuronide And 4-O-Glucoside beta-glucuronidase | Water + Tempol 1-O-Glucuronide And 4-O-Glucoside => D-glucuronate + proton + Tempol 4-O-Glucoside | cytosol | - | 1154952.3.916_56.peg | -
Tempol 4-O-Glucuronide beta-glucuronidase | Water + Tempol 4-O-Glucuronide => D-glucuronate + proton + Tempol Hydroxylamine | cytosol | - | 1154952.3.916_56.peg | -
thiomethyl-sulphoxide-acetaminophen-glucuronide beta-glucuronidase | Water + thiomethyl-sulphoxide-acetaminophen-glucuronide => D-glucuronate + thiomethyl-sulphoxide-conjugate-acetaminophen | cytosol | - | 1154952.3.916_56.peg | -
Eltrombopag M3 (Glucuronide Conjugate) beta-glucuronidase | 2 S-Adenosyl-L-homocysteine + Eltrombopag M3 (Glucuronide Conjugate) + 4 proton + 2 Nicotinamide adenine dinucleotide - reduced => 2 S-Adenosyl-L-methionine + D-glucuronate + 2 Nicotinamide adenine dinucleotide + Sb-611855 (Intermediate Of M3) | cytosol | - | 1154952.3.916_56.peg | -
glucuronide-conjugate of 3-methoxy-acetaminophen beta-glucuronidase | S-Adenosyl-L-methionine + glucuronide-conjugate of 3-methoxy-acetaminophen + Water => 3-methoxy-acetaminophen + S-Adenosyl-L-homocysteine + D-glucuronate + proton | cytosol | - | 1154952.3.916_56.peg | -